allOutput (diCenzo-GC/Rhizobium_review_article): Histidine metabolism
Organism: an organism or community that the file does not name
10 reactions and 14 genes.
The model file names no subsystems; reactions are grouped by the subsystem or pathway that their identifiers have in BiGG, VMH, KEGG or MetaCyc, so a group may be only a fragment of its pathway.

1. ATP phosphoribosyltransferase (rxn00789), EC 2.4.2.17
   ATP + PRPP → PPi + Phosphoribosyl-ATP  (cytosol)
   Genes: smc00917 and smc00918
   Note: PROTEIN_ASSOCIATION:(HisG and HisZ);KEGG_RID:R01071;PROTEIN_CLASS:2.4.2.17;SUPPORT_LEVEL:Experimental;REFERENCES:This study

2. Phosphoribosyl-ATP pyrophosphatase (rxn02834), EC 3.6.1.31
   H2O + Phosphoribosyl-ATP → PPi + Phosphoribosyl-AMP  (cytosol)
   Genes: smc02568
   Note: PROTEIN_ASSOCIATION:HisE;KEGG_RID:R04035;PROTEIN_CLASS:3.6.1.31;SUPPORT_LEVEL:Experimental;REFERENCES:This study

3. Phosphoribosyl-AMP cyclohydrolase (rxn02835), EC 3.5.4.19
   H2O + Phosphoribosyl-AMP ⇌ phosphoribosylformiminoaicar-phosphate  (cytosol)
   Genes: smc01004
   Note: PROTEIN_ASSOCIATION:HisI;KEGG_RID:R04037;PROTEIN_CLASS:3.5.4.19;SUPPORT_LEVEL:Experimental;REFERENCES:This study

4. Phosphoribosylformimino-5-aminoimidazole carboxamide ribotide isomerase (rxn03175), EC 5.3.1.16
   phosphoribosylformiminoaicar-phosphate ⇌ phosphoribulosylformimino-AICAR-phosphate  (cytosol)
   Genes: smc02570
   Note: PROTEIN_ASSOCIATION:HisA;KEGG_RID:R04640;PROTEIN_CLASS:5.3.1.16;SUPPORT_LEVEL:Experimental;REFERENCES:This study

5. imidazole glycerol phosphate (rxn03135), EC 2.4.2.-, 4.1.3.-, 4.3.2.10
   L-Glutamine + phosphoribulosylformimino-AICAR-phosphate → L-Glutamate + H+ + D-erythro-imidazol-glycerol-phosphate + AICAR  (cytosol)
   Genes: smc02569 and smc02572
   Note: PROTEIN_ASSOCIATION:(HisF and HisH);KEGG_RID:R04558;PROTEIN_CLASS:4.1.3- and 2.4.2.-;SUPPORT_LEVEL:Experimental;REFERENCES:This study

6. Histidinol-phosphate aminotransferase (rxn02320), EC 2.6.1.9
   2-Oxoglutarate + L-histidinol-phosphate ⇌ L-Glutamate + imidazole acetol-phosphate  (cytosol)
   Genes: smc02393 or smc00710 or sma0387 or smc03885
   Note: PROTEIN_ASSOCIATION:(HisC4 or HisC1 or HisC3 or HisC2);KEGG_RID:R03243;PROTEIN_CLASS:2.6.1.9;SUPPORT_LEVEL:Predicted;REFERENCES:;Based on this TnSeq data, mutation of any of the chromosomal genes does not result in histidine auxotrophy regardless of whether pSymA and pSymB are present.  Therefore, it is likely that at least two chromosomal copies are active, if not all four versions of this protein.

7. Imidazoleglycerol-phosphate dehydratase (rxn02473), EC 4.2.1.19
   D-erythro-imidazol-glycerol-phosphate → H2O + imidazole acetol-phosphate  (cytosol)
   Genes: smc02574
   Note: PROTEIN_ASSOCIATION:HisB;KEGG_RID:R03457;PROTEIN_CLASS:4.2.1.19;SUPPORT_LEVEL:Experimental;REFERENCES:This study

8. L-Histidinol-phosphate phosphohydrolase (rxn02160), EC 3.1.3.15
   H2O + L-histidinol-phosphate → Phosphate + H+ + L-Histidinol  (cytosol)
   Genes: smc04042
   Note: PROTEIN_ASSOCIATION:Smc04042;KEGG_RID:R03013;PROTEIN_CLASS:3.1.3.15;SUPPORT_LEVEL:Experimental but incomplete;REFERENCES:This study;It was previously noted (Dunn 2015) that rhizobia lack the classical enzyme catalyzing this reaction and that the HisB ezymes of rhizobia are unlikely to be bifunctional and also perform this role.  Instead, it was hypothesized that an inositol monophosphatase family protein could fulfil this function (Dunn 2015).  As Smc04042 is an inositol monophosphatase family protein that was essential in this Tn-seq work, and its mutation results in histidine auxotrophy (Fig

9. Histidinol dehydrogenase (rxn02159), EC 1.1.1.23
   NAD + L-Histidinol ⇌ NADH + H+ + L-Histidinal  (cytosol)
   Genes: smc02307
   Note: PROTEIN_ASSOCIATION:HisD;KEGG_RID:R03012;PROTEIN_CLASS:1.1.1.23;SUPPORT_LEVEL:Experimental;REFERENCES:This study

10. Histidinal dehydrogenase (rxn00863), EC 1.1.1.23
   H2O + NAD + L-Histidinal → NADH + 2 H+ + L-Histidine  (cytosol)
   Genes: smc02307
   Note: PROTEIN_ASSOCIATION:HisD;KEGG_RID:R01163;PROTEIN_CLASS:1.1.1.23;SUPPORT_LEVEL:Experimental;REFERENCES:This study

Genes: smc00917, smc00918, smc02568, smc01004, smc02570, smc02569, smc02572, smc02574, smc02393, smc00710, sma0387, smc03885, smc04042, smc02307